Metabolic pathways - Arthrobacter sp. PGP41 (part 2 of 7)
KEGG pathway arth01100
Organism: Arthrobacter sp. PGP41 (Prokaryotes > Bacteria > Actinomycetota > Arthrobacter)
The steps and any description are KEGG's general ones. This genome's genes are matched to them by orthology.

[Shikimate pathway, phosphoenolpyruvate + erythrose-4P => chorismate (module M00022, complete in this genome)]
7) 5-O-(1-Carboxyvinyl)-3-phosphoshikimate <=> Chorismate. 5-O-(1-Carboxyvinyl)-3-phosphoshikimate <=> Chorismate + Orthophosphate (R01714, EC 4.2.3.5). Catalysed by chorismate synthase: C3B78_10755.

[UDP-MurNAc biosynthesis, Fru-6P => UDP-MurNAc (module M00995, complete in this genome)]
1) D-Fructose 6-phosphate <=> D-Glucosamine 6-phosphate. L-Glutamine + D-Fructose 6-phosphate <=> L-Glutamate + D-Glucosamine 6-phosphate (R00768, EC 2.6.1.16). Catalysed by glutamine---fructose-6-phosphate transaminase (isomerizing): glmS (C3B78_13955).
2) D-Glucosamine 6-phosphate <=> alpha-D-Glucosamine 1-phosphate. alpha-D-Glucosamine 1-phosphate <=> D-Glucosamine 6-phosphate (R02060, EC 5.4.2.10). Catalysed by phosphoglucosamine mutase: C3B78_13980.
3) alpha-D-Glucosamine 1-phosphate <=> N-Acetyl-alpha-D-glucosamine 1-phosphate. Acetyl-CoA + alpha-D-Glucosamine 1-phosphate <=> CoA + N-Acetyl-alpha-D-glucosamine 1-phosphate (R05332, EC 2.3.1.157). Catalysed by bifunctional UDP-N-acetylglucosamine pyrophosphorylase / glucosamine-1-phosphate N-acetyltransferase: glmU (C3B78_05965).
4) N-Acetyl-alpha-D-glucosamine 1-phosphate <=> UDP-N-acetyl-alpha-D-glucosamine. UTP + N-Acetyl-alpha-D-glucosamine 1-phosphate <=> Diphosphate + UDP-N-acetyl-alpha-D-glucosamine (R00416, EC 2.7.7.23). Catalysed by bifunctional UDP-N-acetylglucosamine pyrophosphorylase / glucosamine-1-phosphate N-acetyltransferase: glmU.
5) UDP-N-acetyl-alpha-D-glucosamine <=> UDP-N-acetyl-3-(1-carboxyvinyl)-D-glucosamine. Phosphoenolpyruvate + UDP-N-acetyl-alpha-D-glucosamine <=> UDP-N-acetyl-3-(1-carboxyvinyl)-D-glucosamine + Orthophosphate (R00660, EC 2.5.1.7). Catalysed by UDP-N-acetylglucosamine 1-carboxyvinyltransferase: murA (C3B78_12145), C3B78_18305.
6) UDP-N-acetyl-3-(1-carboxyvinyl)-D-glucosamine <=> UDP-N-acetylmuramate. UDP-N-acetylmuramate + NAD+ <=> UDP-N-acetyl-3-(1-carboxyvinyl)-D-glucosamine + NADH + H+ (R03191, EC 1.3.1.98). Catalysed by UDP-N-acetylmuramate dehydrogenase: C3B78_14475. Alternatively: UDP-N-acetylmuramate + NADP+ <=> UDP-N-acetyl-3-(1-carboxyvinyl)-D-glucosamine + NADPH + H+ (R03192, EC 1.3.1.98). Catalysed by UDP-N-acetylmuramate dehydrogenase: C3B78_14475.

[Ornithine biosynthesis, glutamate => ornithine (module M00028, complete in this genome)]
1) L-Glutamate <=> N-Acetyl-L-glutamate. Acetyl-CoA + L-Glutamate <=> CoA + N-Acetyl-L-glutamate (R00259, EC 2.3.1.1). Catalysed by amino-acid N-acetyltransferase: C3B78_01355; glutamate N-acetyltransferase / amino-acid N-acetyltransferase: C3B78_07100; N-acetylglutamate synthase: C3B78_10805.
2) N-Acetyl-L-glutamate <=> N-Acetyl-L-glutamate 5-phosphate. ATP + N-Acetyl-L-glutamate <=> ADP + N-Acetyl-L-glutamate 5-phosphate (R02649, EC 2.7.2.8). Catalysed by acetylglutamate kinase: argB (C3B78_07105).
3) N-Acetyl-L-glutamate 5-phosphate <=> N-Acetyl-L-glutamate 5-semialdehyde. N-Acetyl-L-glutamate 5-semialdehyde + Orthophosphate + NADP+ <=> N-Acetyl-L-glutamate 5-phosphate + NADPH + H+ (R03443, EC 1.2.1.38). Catalysed by N-acetyl-gamma-glutamyl-phosphate reductase: C3B78_07095.
4) N-Acetyl-L-glutamate 5-semialdehyde <=> N-Acetylornithine. N-Acetylornithine + 2-Oxoglutarate <=> N-Acetyl-L-glutamate 5-semialdehyde + L-Glutamate (R02283, EC 2.6.1.11). Catalysed by acetylornithine/N-succinyldiaminopimelate aminotransferase: C3B78_07110.
5) N-Acetylornithine <=> L-Ornithine. N-Acetylornithine + H2O <=> Acetate + L-Ornithine (R00669, EC 3.5.1.16). Catalysed by acetylornithine deacetylase: C3B78_00750. Alternatively: N-Acetylornithine + L-Glutamate <=> L-Ornithine + N-Acetyl-L-glutamate (R02282, EC 2.3.1.35). Catalysed by glutamate N-acetyltransferase / amino-acid N-acetyltransferase: C3B78_07100.

[Threonine biosynthesis, aspartate => homoserine => threonine (module M00018, complete in this genome)]
1) L-Aspartate <=> 4-Phospho-L-aspartate. Reaction R00480 (C3B78_02695), as in step 1 of module M00016.
2) 4-Phospho-L-aspartate <=> L-Aspartate 4-semialdehyde. Reaction R02291 (asd), as in step 2 of module M00016.
3) L-Aspartate 4-semialdehyde <=> L-Homoserine. L-Homoserine + NAD+ <=> L-Aspartate 4-semialdehyde + NADH + H+ (R01773, EC 1.1.1.3). Catalysed by homoserine dehydrogenase: C3B78_12645. Alternatively: L-Homoserine + NADP+ <=> L-Aspartate 4-semialdehyde + NADPH + H+ (R01775, EC 1.1.1.3). Catalysed by homoserine dehydrogenase: C3B78_12645.
4) L-Homoserine <=> O-Phospho-L-homoserine. ATP + L-Homoserine <=> ADP + O-Phospho-L-homoserine (R01771, EC 2.7.1.39). Catalysed by homoserine kinase: C3B78_12635.
5) O-Phospho-L-homoserine <=> L-Threonine. O-Phospho-L-homoserine + H2O <=> L-Threonine + Orthophosphate (R01466, EC 4.2.3.1). Catalysed by threonine synthase: C3B78_12640.

[Pyrimidine deoxyribonucleotide biosynthesis, UDP => dTTP (module M00938, complete in this genome)]
1) UDP <=> dUDP. Reaction R02018 (C3B78_11420, nrdF), as in step 7 of module M00053.
2) dUDP <=> dUTP. Reaction R02331 (C3B78_11610), as in step 8 of module M00053.
3) dUTP <=> dUMP. dUTP + H2O <=> dUMP + Diphosphate (R02100, EC 3.6.1.23). Catalysed by dUTP diphosphatase: C3B78_07760.
4) dUMP <=> dTMP. dUMP + 5,10-Methylenetetrahydrofolate <=> Dihydrofolate + dTMP (R02101, EC 2.1.1.45). Catalysed by thymidylate synthase: C3B78_14435.
5) dTMP <=> dTDP. ATP + dTMP <=> ADP + dTDP (R02094, EC 2.7.4.9). Catalysed by dTMP kinase: C3B78_03395, C3B78_17670.
6) dTDP <=> dTTP. ATP + dTDP <=> ADP + dTTP (R02093, EC 2.7.4.6). Catalysed by nucleoside-diphosphate kinase: C3B78_11610.

[Betaine degradation, bacteria, betaine => pyruvate (module M00975, complete in this genome)]
1) Betaine <=> N,N-Dimethylglycine. Betaine + NADH + H+ + Oxygen <=> N,N-Dimethylglycine + NAD+ + Formaldehyde + H2O (R13016, EC 1.14.13.251). Catalysed by glycine betaine monooxygenase A: C3B78_00850; glycine betaine monooxygenase B: C3B78_00855.
2) N,N-Dimethylglycine <=> Sarcosine. N,N-Dimethylglycine + Tetrahydrofolate + Oxygen <=> Sarcosine + 5,10-Methylenetetrahydrofolate + Hydrogen peroxide (R01564, EC 1.5.3.10). Catalysed by dimethylglycine oxidase: C3B78_00870.
3) Sarcosine <=> Glycine. Sarcosine + H2O + Oxygen <=> Glycine + Formaldehyde + Hydrogen peroxide (R00610, EC 1.5.3.1). Catalysed by sarcosine oxidase: C3B78_09255, C3B78_09315, C3B78_18465; sarcosine oxidase, subunit alpha: C3B78_00720; sarcosine oxidase, subunit beta: C3B78_00730; sarcosine oxidase, subunit delta: C3B78_00725; sarcosine oxidase, subunit gamma: C3B78_00715. Alternatively: Sarcosine + Tetrahydrofolate + Oxygen <=> Glycine + 5,10-Methylenetetrahydrofolate + Hydrogen peroxide (R12967, EC 1.5.3.24). Catalysed by sarcosine oxidase, subunit alpha: C3B78_00720; sarcosine oxidase, subunit beta: C3B78_00730; sarcosine oxidase, subunit delta: C3B78_00725; sarcosine oxidase, subunit gamma: C3B78_00715.
4) Glycine <=> L-Serine. 5,10-Methylenetetrahydrofolate + Glycine + H2O <=> Tetrahydrofolate + L-Serine (R00945, EC 2.1.2.1). Catalysed by glycine hydroxymethyltransferase: C3B78_00735, C3B78_05475, C3B78_17085.
5) L-Serine <=> Pyruvate. L-Serine <=> Pyruvate + Ammonia (R00220, EC 4.3.1.17, 4.3.1.19). Catalysed by L-serine dehydratase: C3B78_00710, C3B78_03710, C3B78_17080; threonine dehydratase: C3B78_05720, C3B78_17660.

[Guanine ribonucleotide biosynthesis, IMP => GDP,GTP (module M00050, complete in this genome)]
1) IMP <=> Xanthosine 5'-phosphate. IMP + NAD+ + H2O <=> Xanthosine 5'-phosphate + NADH + H+ (R01130, EC 1.1.1.205). Catalysed by IMP dehydrogenase: C3B78_13785, C3B78_13795.
2) Xanthosine 5'-phosphate <=> GMP. ATP + Xanthosine 5'-phosphate + Ammonia <=> AMP + Diphosphate + GMP (R01230, EC 6.3.5.2). Catalysed by GMP synthase (glutamine-hydrolysing): C3B78_06105, guaA (C3B78_13760). Alternatively: ATP + Xanthosine 5'-phosphate + L-Glutamine + H2O <=> AMP + Diphosphate + GMP + L-Glutamate (R01231, EC 6.3.5.2). Catalysed by GMP synthase (glutamine-hydrolysing): C3B78_06105, guaA.
3) GMP <=> GDP. ATP + GMP <=> ADP + GDP (R00332, EC 2.7.4.8). Catalysed by guanylate kinase: C3B78_10640.
4) GDP <=> GTP. ATP + GDP <=> ADP + GTP (R00330, EC 2.7.4.6). Catalysed by nucleoside-diphosphate kinase: C3B78_11610.

[Pyrimidine ribonucleotide biosynthesis, UMP => UDP/UTP,CDP/CTP (module M00052, complete in this genome)]
1) UMP <=> UDP. ATP + UMP <=> ADP + UDP (R00158, EC 2.7.4.22). Catalysed by uridylate kinase: C3B78_06530.
2) UDP <=> UTP. ATP + UDP <=> ADP + UTP (R00156, EC 2.7.4.6). Catalysed by nucleoside-diphosphate kinase: C3B78_11610.
3) UTP <=> CTP. ATP + UTP + Ammonia <=> ADP + Orthophosphate + CTP (R00571, EC 6.3.4.2). Catalysed by CTP synthase: C3B78_07215. Alternatively: ATP + UTP + L-Glutamine + H2O <=> ADP + Orthophosphate + CTP + L-Glutamate (R00573, EC 6.3.4.2). Catalysed by CTP synthase: C3B78_07215.
4) CTP <=> CDP. ATP + CDP <=> ADP + CTP (R00570, EC 2.7.4.6). Catalysed by nucleoside-diphosphate kinase: C3B78_11610.

[Glucuronate degradation, glucuronate => pyruvate + glyceraldehyde-3P (module M00061, complete in this genome)]
1) D-Glucuronate <=> D-Fructuronate (R01482, EC 5.3.1.12). Catalysed by glucuronate isomerase: C3B78_03110.
2) D-Fructuronate <=> D-Mannonate. D-Mannonate + NAD+ <=> D-Fructuronate + NADH + H+ (R02454, EC 1.1.1.57). Catalysed by fructuronate reductase: C3B78_00660, C3B78_03115.
3) D-Mannonate <=> 2-Dehydro-3-deoxy-D-gluconate. D-Mannonate <=> 2-Dehydro-3-deoxy-D-gluconate + H2O (R05606, EC 4.2.1.8). Catalysed by mannonate dehydratase: C3B78_00650, C3B78_01760, C3B78_03120.
4) 2-Dehydro-3-deoxy-D-gluconate <=> 2-Dehydro-3-deoxy-6-phospho-D-gluconate. ATP + 2-Dehydro-3-deoxy-D-gluconate <=> ADP + 2-Dehydro-3-deoxy-6-phospho-D-gluconate (R01541, EC 2.7.1.45). Catalysed by 2-dehydro-3-deoxygluconokinase: C3B78_00655, C3B78_01755.
5) 2-Dehydro-3-deoxy-6-phospho-D-gluconate <=> Pyruvate + D-Glyceraldehyde 3-phosphate. 2-Dehydro-3-deoxy-6-phospho-D-gluconate <=> D-Glyceraldehyde 3-phosphate + Pyruvate (R05605, EC 4.1.2.14). Catalysed by 2-dehydro-3-deoxyphosphogluconate aldolase / (4S)-4-hydroxy-2-oxoglutarate aldolase: C3B78_00665, C3B78_01750, C3B78_09185.

[NAD biosynthesis, aspartate => quinolinate => NAD (module M00115, complete in this genome)]
1) L-Aspartate <=> Iminoaspartate. L-Aspartate + Oxygen <=> Iminoaspartate + Hydrogen peroxide (R00481, EC 1.4.3.16). Catalysed by L-aspartate oxidase: nadB (C3B78_12350).
2) Iminoaspartate <=> Quinolinate. Quinolinate + 2 H2O + Orthophosphate <=> Iminoaspartate + Glycerone phosphate (R04292, EC 2.5.1.72). Catalysed by quinolinate synthase: C3B78_12355.
3) Quinolinate <=> Nicotinate D-ribonucleotide. Nicotinate D-ribonucleotide + Diphosphate + CO2 <=> Quinolinate + 5-Phospho-alpha-D-ribose 1-diphosphate (R03348, EC 2.4.2.19). Catalysed by nicotinate-nucleotide pyrophosphorylase (carboxylating): C3B78_12345.
4) Nicotinate D-ribonucleotide <=> Deamino-NAD+. ATP + Nicotinate D-ribonucleotide <=> Diphosphate + Deamino-NAD+ (R03005, EC 2.7.7.18). Catalysed by nicotinate-nucleotide adenylyltransferase: C3B78_11555.
5) Deamino-NAD+ <=> NAD+. ATP + Deamino-NAD+ + Ammonia <=> AMP + Diphosphate + NAD+ (R00189, EC 6.3.1.5). Catalysed by NAD+ synthase: C3B78_02530.

[Coenzyme A biosynthesis, pantothenate => CoA (module M00120, complete in this genome)]
1) Pantothenate <=> D-4'-Phosphopantothenate. ATP + Pantothenate <=> ADP + D-4'-Phosphopantothenate (R03018, EC 2.7.1.33). Catalysed by type I pantothenate kinase: C3B78_13960.
2) D-4'-Phosphopantothenate <=> (R)-4'-Phosphopantothenoyl-L-cysteine. CTP + D-4'-Phosphopantothenate + L-Cysteine <=> CMP + Diphosphate + (R)-4'-Phosphopantothenoyl-L-cysteine (R04231, EC 6.3.2.5). Catalysed by phosphopantothenoylcysteine decarboxylase / phosphopantothenate---cysteine ligase: coaBC (C3B78_10630).
3) (R)-4'-Phosphopantothenoyl-L-cysteine <=> Pantetheine 4'-phosphate. (R)-4'-Phosphopantothenoyl-L-cysteine <=> Pantetheine 4'-phosphate + CO2 (R03269, EC 4.1.1.36). Catalysed by phosphopantothenoylcysteine decarboxylase / phosphopantothenate---cysteine ligase: coaBC.
4) Pantetheine 4'-phosphate <=> Dephospho-CoA. ATP + Pantetheine 4'-phosphate <=> Diphosphate + Dephospho-CoA (R03035, EC 2.7.7.3). Catalysed by pantetheine-phosphate adenylyltransferase: C3B78_12090.
5) Dephospho-CoA <=> CoA. ATP + Dephospho-CoA <=> ADP + CoA (R00130, EC 2.7.1.24). Catalysed by dephospho-CoA kinase: C3B78_09735.

[Deferoxamine biosynthesis, lysine => deferoxamine E/B (module M01053, complete in this genome)]
1) L-Lysine <=> Cadaverine. L-Lysine <=> Cadaverine + CO2 (R00462, EC 4.1.1.18). Catalysed by lysine decarboxylase: C3B78_01900.
2) Cadaverine <=> N-Hydroxycadaverine. Cadaverine + FADH2 + Oxygen <=> N-Hydroxycadaverine + FAD + H2O (R13598, EC 1.14.13.-). Catalysed by putrescine/cadaverine/1,3-diaminopropane N-hydroxylase: C3B78_01905.
3) N-Hydroxycadaverine <=> N1-Hydroxy-N1-succinylcadaverine. N-Hydroxycadaverine + Succinyl-CoA <=> N1-Hydroxy-N1-succinylcadaverine + CoA (R13599, EC 2.3.1.-). Catalysed by hydroxycadaverine acyltransferase: C3B78_01910.
4) N1-Hydroxy-N1-succinylcadaverine <=> Desferrioxamine G1. 3 N1-Hydroxy-N1-succinylcadaverine + ATP <=> Desferrioxamine G1 + Diphosphate + AMP + H2O (R13601, EC 6.3.2.-). Catalysed by desferrioxamine E synthetase: C3B78_01915.
5) Desferrioxamine G1 <=> Desferrioxamine E. Desferrioxamine G1 + ATP <=> Desferrioxamine E + Diphosphate + AMP (R13602, EC 2.3.1.-). Catalysed by desferrioxamine E synthetase: C3B78_01915.
6) From the product of step 2: N-Hydroxycadaverine <=> N-Hydroxy-N-acetylcadaverine. N-Hydroxycadaverine + Acetyl-CoA <=> N-Hydroxy-N-acetylcadaverine + CoA (R13600). Catalysed by hydroxycadaverine acyltransferase: C3B78_01910.
7) N-Hydroxy-N-acetylcadaverine + N1-Hydroxy-N1-succinylcadaverine <=> Deferoxamine. Reaction R13603. No gene is listed for this step.

[Methionine degradation (module M00035, complete in this genome)]
1) L-Methionine <=> S-Adenosyl-L-methionine. Orthophosphate + Diphosphate + S-Adenosyl-L-methionine <=> ATP + L-Methionine + H2O (R00177, EC 2.5.1.6). Catalysed by S-adenosylmethionine synthetase: C3B78_10625.
2) S-Adenosyl-L-methionine <=> S-Adenosyl-L-homocysteine. S-Adenosyl-L-methionine + DNA cytosine <=> S-Adenosyl-L-homocysteine + 5-Methylcytosine in DNA (R04858, EC 2.1.1.37). Catalysed by DNA (cytosine-5)-methyltransferase 1: C3B78_03595.
3) S-Adenosyl-L-homocysteine <=> L-Homocysteine. S-Adenosyl-L-homocysteine + H2O <=> Adenosine + L-Homocysteine (R00192, EC 3.13.2.1). Catalysed by adenosylhomocysteinase: C3B78_05870.
4) L-Serine + L-Homocysteine <=> L-Cystathionine. L-Serine + L-Homocysteine <=> L-Cystathionine + H2O (R01290, EC 4.2.1.22). Catalysed by cystathionine beta-synthase: C3B78_14585.

[Adenine ribonucleotide biosynthesis, IMP => ADP,ATP (module M00049, complete in this genome)]
1) IMP <=> N6-(1,2-Dicarboxyethyl)-AMP. GTP + IMP + L-Aspartate <=> GDP + Orthophosphate + N6-(1,2-Dicarboxyethyl)-AMP (R01135, EC 6.3.4.4). Catalysed by adenylosuccinate synthase: C3B78_02585.
2) N6-(1,2-Dicarboxyethyl)-AMP <=> AMP. N6-(1,2-Dicarboxyethyl)-AMP <=> Fumarate + AMP (R01083, EC 4.3.2.2). Catalysed by adenylosuccinate lyase: C3B78_19040.
3) AMP <=> ADP. ATP + AMP <=> 2 ADP (R00127, EC 2.7.4.3). Catalysed by adenylate kinase: C3B78_14155, C3B78_16835.
4) ADP <=> ATP. ATP + NDP <=> ADP + Nucleoside triphosphate (R00331, EC 2.7.4.6). Catalysed by nucleoside-diphosphate kinase: C3B78_11610.

[C1-unit interconversion, prokaryotes (module M00140, complete in this genome)]
1) Tetrahydrofolate <=> 5,10-Methylenetetrahydrofolate. Reaction R00945 (C3B78_00735, C3B78_05475, C3B78_17085), as in step 4 of module M00975.
2) 5,10-Methylenetetrahydrofolate <=> 5,10-Methenyltetrahydrofolate. 5,10-Methylenetetrahydrofolate + NADP+ <=> 5,10-Methenyltetrahydrofolate + NADPH (R01220, EC 1.5.1.5). Catalysed by methylenetetrahydrofolate dehydrogenase (NADP+) / methenyltetrahydrofolate cyclohydrolase: C3B78_05480.
3) 5,10-Methenyltetrahydrofolate <=> 10-Formyltetrahydrofolate. 5,10-Methenyltetrahydrofolate + H2O <=> 10-Formyltetrahydrofolate + H+ (R01655, EC 3.5.4.9). Catalysed by methylenetetrahydrofolate dehydrogenase (NADP+) / methenyltetrahydrofolate cyclohydrolase: C3B78_05480.
4) 10-Formyltetrahydrofolate <=> Tetrahydrofolate. Tetrahydrofolate + Formate + ATP <=> ADP + Orthophosphate + 10-Formyltetrahydrofolate (R00943, EC 6.3.4.3). Catalysed by formate--tetrahydrofolate ligase: C3B78_13910.

[Formaldehyde assimilation, ribulose monophosphate pathway (module M00345, complete in this genome)]
1) D-Ribulose 5-phosphate + Formaldehyde <=> D-arabino-Hex-3-ulose 6-phosphate (R05338, EC 4.1.2.43). Catalysed by 3-hexulose-6-phosphate synthase: hxlA (C3B78_00800).
2) D-arabino-Hex-3-ulose 6-phosphate <=> D-Fructose 6-phosphate (R05339, EC 5.3.1.27). Catalysed by 6-phospho-3-hexuloisomerase: hxlB (C3B78_00805).
3) D-Fructose 6-phosphate <=> D-Fructose 1,6-bisphosphate. Reaction R00756 (C3B78_11140, C3B78_14385), as in step 3 of module M00001.
4) D-Fructose 1,6-bisphosphate <=> D-Glyceraldehyde 3-phosphate. Reaction R01068 (C3B78_02565, C3B78_04615), as in step 4 of module M00001.

[Histidine degradation, histidine => N-formiminoglutamate => glutamate (module M00045, complete in this genome)]
1) L-Histidine <=> Urocanate. L-Histidine <=> Urocanate + Ammonia (R01168, EC 4.3.1.3). Catalysed by histidine ammonia-lyase: hutH (C3B78_02220).
2) Urocanate <=> 4-Imidazolone-5-propanoate. 4-Imidazolone-5-propanoate <=> Urocanate + H2O (R02914, EC 4.2.1.49). Catalysed by urocanate hydratase: C3B78_02215.
3) 4-Imidazolone-5-propanoate <=> N-Formimino-L-glutamate. 4-Imidazolone-5-propanoate + H2O <=> N-Formimino-L-glutamate (R02288, EC 3.5.2.7). Catalysed by imidazolonepropionase: C3B78_06310.
4) N-Formimino-L-glutamate <=> N-Formyl-L-glutamate. Reaction R02286. No gene is listed for this step.
5) N-Formyl-L-glutamate <=> L-Glutamate. Reaction R00525. No gene is listed for this step.
Alternative to steps 4-5: N-Formimino-L-glutamate <=> L-Glutamate. N-Formimino-L-glutamate + H2O <=> L-Glutamate + Formamide (R02285, EC 3.5.3.8). Catalysed by formiminoglutamase: hutG (C3B78_02275).

[UDP-Glc biosynthesis, Glc => UDP-Glc (module M00549, complete in this genome)]
1) alpha-D-Glucose <=> alpha-D-Glucose 6-phosphate. Reaction R01786 (C3B78_07365), as in step 1 of module M00001. Alternatively: Reaction R02189 (C3B78_07555, C3B78_18540), as in step 1 of module M00001.
2) alpha-D-Glucose 6-phosphate <=> D-Glucose 1-phosphate. D-Glucose 1-phosphate <=> alpha-D-Glucose 6-phosphate (R00959, EC 5.4.2.2). Catalysed by phosphoglucomutase: C3B78_01025.
3) D-Glucose 1-phosphate <=> UDP-glucose. UTP + D-Glucose 1-phosphate <=> Diphosphate + UDP-glucose (R00289, EC 2.7.7.9). Catalysed by UTP--glucose-1-phosphate uridylyltransferase: galU (C3B78_13735), galU (C3B78_15590).

[Betaine biosynthesis, choline => betaine (module M00555, complete in this genome)]
1) Choline <=> Betaine aldehyde. Choline + Oxygen <=> Betaine aldehyde + Hydrogen peroxide (R01022, EC 1.1.3.17). Catalysed by choline oxidase: C3B78_18505.
2) Betaine aldehyde <=> Betaine. Betaine aldehyde + NAD+ + H2O <=> Betaine + NADH + 2 H+ (R02565, EC 1.2.1.8). Catalysed by betaine-aldehyde dehydrogenase: C3B78_14770, C3B78_18500. Alternatively: Betaine aldehyde + NADP+ + H2O <=> Betaine + NADPH + 2 H+ (R02566, EC 1.2.1.8). Catalysed by betaine-aldehyde dehydrogenase: C3B78_14770, C3B78_18500. Alternatively: Betaine aldehyde + Oxygen + H2O <=> Betaine + Hydrogen peroxide (R08211, EC 1.1.3.17). Catalysed by choline oxidase: C3B78_18505.

[Glycine cleavage system (module M00621, complete in this genome)]
1) Glycine + Lipoylprotein <=> [Protein]-S8-aminomethyldihydrolipoyllysine + CO2 (R03425, EC 1.4.4.2). Catalysed by glycine cleavage system P protein (glycine dehydrogenase): gcvP (C3B78_03700), gcvP (C3B78_17100).
2) [Protein]-S8-aminomethyldihydrolipoyllysine + Tetrahydrofolate <=> Dihydrolipoylprotein + 5,10-Methylenetetrahydrofolate + Ammonia (R04125, EC 2.1.2.10). Catalysed by glycine cleavage system T protein (aminomethyltransferase): gcvT (C3B78_03705), gcvT (C3B78_17095).
3) Dihydrolipoylprotein <=> Lipoylprotein. Dihydrolipoylprotein + NAD+ <=> Lipoylprotein + NADH + H+ (R03815, EC 1.8.1.4). Catalysed by dihydrolipoyl dehydrogenase: lpdA.
4) From the substrate of step 2: Glycine + Tetrahydrofolate <=> Ammonia + 5,10-Methylenetetrahydrofolate. Glycine + Tetrahydrofolate + NAD+ <=> 5,10-Methylenetetrahydrofolate + Ammonia + CO2 + NADH + H+ (R01221, EC 1.4.1.27). Catalysed by glycine cleavage system P protein (glycine dehydrogenase): gcvP; dihydrolipoyl dehydrogenase: lpdA; glycine cleavage system T protein (aminomethyltransferase): gcvT; glycine cleavage system H protein: gcvH (C3B78_07325), gcvH (C3B78_17090).

[Galactose degradation, Leloir pathway, galactose => alpha-D-glucose-1P (module M00632, complete in this genome)]
1) D-Galactose <=> alpha-D-Galactose (R10619, EC 5.1.3.3). Catalysed by aldose 1-epimerase: C3B78_05710, C3B78_11790.
2) alpha-D-Galactose <=> alpha-D-Galactose 1-phosphate. ATP + alpha-D-Galactose <=> ADP + alpha-D-Galactose 1-phosphate (R01092, EC 2.7.1.6). Catalysed by galactokinase: galK (C3B78_05700).
3) alpha-D-Galactose 1-phosphate + UDP-glucose <=> UDP-alpha-D-galactose + D-Glucose 1-phosphate. UDP-glucose + alpha-D-Galactose 1-phosphate <=> D-Glucose 1-phosphate + UDP-alpha-D-galactose (R00955, EC 2.7.7.12). Catalysed by UDPglucose--hexose-1-phosphate uridylyltransferase: galT (C3B78_05705).
4) UDP-alpha-D-galactose <=> UDP-glucose. UDP-glucose <=> UDP-alpha-D-galactose (R00291, EC 5.1.3.2). Catalysed by UDP-glucose 4-epimerase: galE (C3B78_13525), galE (C3B78_15390).

[Leucine biosynthesis, 2-oxoisovalerate => 2-oxoisocaproate (module M00432, complete in this genome)]
1) 3-Methyl-2-oxobutanoic acid + Acetyl-CoA <=> alpha-Isopropylmalate. alpha-Isopropylmalate + CoA <=> Acetyl-CoA + 3-Methyl-2-oxobutanoic acid + H2O (R01213, EC 2.3.3.13). Catalysed by 2-isopropylmalate synthase: leuA (C3B78_10455).
2) alpha-Isopropylmalate => (2R,3S)-3-Isopropylmalate. alpha-Isopropylmalate <=> 2-Isopropylmaleate + H2O (R03968, EC 4.2.1.33). Catalysed by 3-isopropylmalate/(R)-2-methylmalate dehydratase large subunit: leuC (C3B78_12155); 3-isopropylmalate/(R)-2-methylmalate dehydratase small subunit: leuD (C3B78_12150). Then: (2R,3S)-3-Isopropylmalate <=> 2-Isopropylmaleate + H2O (R04001, EC 4.2.1.33). Catalysed by 3-isopropylmalate/(R)-2-methylmalate dehydratase large subunit: leuC; 3-isopropylmalate/(R)-2-methylmalate dehydratase small subunit: leuD.
3) (2R,3S)-3-Isopropylmalate <=> 4-Methyl-2-oxopentanoate. (2R,3S)-3-Isopropylmalate + NAD+ <=> (2S)-2-Isopropyl-3-oxosuccinate + NADH + H+ (R04426, EC 1.1.1.85). Catalysed by 3-isopropylmalate dehydrogenase: C3B78_12215. Then: 4-Methyl-2-oxopentanoate + CO2 <=> (2S)-2-Isopropyl-3-oxosuccinate (R01652). Non-enzymatic.

[dTDP-L-Rha biosynthesis, Glc-1P => dTDP-L-Rha (module M00793, complete in this genome)]
1) D-Glucose 1-phosphate <=> dTDP-glucose. dTTP + D-Glucose 1-phosphate <=> Diphosphate + dTDP-glucose (R02328, EC 2.7.7.24). Catalysed by glucose-1-phosphate thymidylyltransferase: rfbA (C3B78_12960).
2) dTDP-glucose <=> dTDP-4-oxo-6-deoxy-D-glucose. dTDP-glucose <=> dTDP-4-oxo-6-deoxy-D-glucose + H2O (R06513, EC 4.2.1.46). Catalysed by dTDP-glucose 4,6-dehydratase: rfbB (C3B78_12930).
3) dTDP-4-oxo-6-deoxy-D-glucose <=> dTDP-4-dehydro-beta-L-rhamnose (R06514, EC 5.1.3.13). Catalysed by dTDP-4-dehydrorhamnose 3,5-epimerase/reductase: C3B78_12925.
4) dTDP-4-dehydro-beta-L-rhamnose <=> dTDP-L-rhamnose. dTDP-L-rhamnose + NADP+ <=> dTDP-4-dehydro-beta-L-rhamnose + NADPH + H+ (R02777, EC 1.1.1.133). Catalysed by dTDP-4-dehydrorhamnose 3,5-epimerase/reductase: C3B78_12925.

[Serine biosynthesis, glycerate-3P => serine (module M00020, complete in this genome)]
1) 3-Phospho-D-glycerate <=> 3-Phosphonooxypyruvate. 3-Phospho-D-glycerate + NAD+ <=> 3-Phosphonooxypyruvate + NADH + H+ (R01513, EC 1.1.1.95). Catalysed by D-3-phosphoglycerate dehydrogenase / 2-oxoglutarate reductase: C3B78_08750, C3B78_12245.
2) 3-Phosphonooxypyruvate <=> O-Phospho-L-serine. O-Phospho-L-serine + 2-Oxoglutarate <=> 3-Phosphonooxypyruvate + L-Glutamate (R04173, EC 2.6.1.52). Catalysed by phosphoserine aminotransferase: C3B78_03815.
3) O-Phospho-L-serine <=> L-Serine. O-Phospho-L-serine + H2O <=> L-Serine + Orthophosphate (R00582, EC 3.1.3.3). Catalysed by phosphoserine phosphatase: serB (C3B78_10010).

[Proline biosynthesis, glutamate => proline (module M00015, complete in this genome)]
1) L-Glutamate <=> L-Glutamyl 5-phosphate. ATP + L-Glutamate <=> ADP + L-Glutamyl 5-phosphate (R00239, EC 2.7.2.11). Catalysed by glutamate 5-kinase: C3B78_11570.
2) L-Glutamyl 5-phosphate <=> L-Glutamate 5-semialdehyde. L-Glutamate 5-semialdehyde + Orthophosphate + NADP+ <=> L-Glutamyl 5-phosphate + NADPH + H+ (R03313, EC 1.2.1.41). Catalysed by glutamate-5-semialdehyde dehydrogenase: C3B78_11565.
3) L-Glutamate 5-semialdehyde <=> (S)-1-Pyrroline-5-carboxylate. L-Glutamate 5-semialdehyde <=> (S)-1-Pyrroline-5-carboxylate + H2O (R03314). Non-enzymatic.
4) (S)-1-Pyrroline-5-carboxylate <=> L-Proline. L-Proline + NADP+ <=> (S)-1-Pyrroline-5-carboxylate + NADPH + H+ (R01251, EC 1.5.1.2). Catalysed by pyrroline-5-carboxylate reductase: C3B78_16430.

[Assimilatory nitrate reduction, nitrate => ammonia (module M00531, complete in this genome)]
1) Nitrate <=> Nitrite. Nitrite + Acceptor + H2O <=> Nitrate + Reduced acceptor (R00798, EC 1.7.99.-). Catalysed by assimilatory nitrate reductase electron transfer subunit: C3B78_06085; assimilatory nitrate reductase catalytic subunit: C3B78_06090.
2) Nitrite <=> Ammonia. Ammonia + 3 NAD+ + 2 H2O <=> Nitrite + 3 NADH + 3 H+ (R00787, EC 1.7.1.15, 1.7.1.4). Catalysed by nitrite reductase (NADH) large subunit: C3B78_06055; nitrite reductase (NADH) small subunit: nirD (C3B78_06060); nitrite reductase [NAD(P)H] small subunit: C3B78_16035; nitrite reductase [NAD(P)H] large subunit: C3B78_16040. Alternatively: Ammonia + 3 NADP+ + 2 H2O <=> Nitrite + 3 NADPH + 3 H+ (R00789, EC 1.7.1.4). Catalysed by nitrite reductase [NAD(P)H] small subunit: C3B78_16035; nitrite reductase [NAD(P)H] large subunit: C3B78_16040.

[Arginine biosynthesis, ornithine => arginine (module M00844, complete in this genome)]
1) Carbamoyl phosphate + L-Ornithine <=> L-Citrulline. Carbamoyl phosphate + L-Ornithine <=> Orthophosphate + L-Citrulline (R01398, EC 2.1.3.3). Catalysed by ornithine carbamoyltransferase: argF (C3B78_07115).
2) L-Citrulline + L-Aspartate <=> N-(L-Arginino)succinate. ATP + L-Citrulline + L-Aspartate <=> AMP + Diphosphate + N-(L-Arginino)succinate (R01954, EC 6.3.4.5). Catalysed by argininosuccinate synthase: C3B78_07125.
3) N-(L-Arginino)succinate <=> L-Arginine + Fumarate. N-(L-Arginino)succinate <=> Fumarate + L-Arginine (R01086, EC 4.3.2.1). Catalysed by argininosuccinate lyase: argH (C3B78_07130).

[GDP-Man biosynthesis, Fru-6P => GDP-Man (module M01000, complete in this genome)]
1) D-Fructose 6-phosphate <=> D-Mannose 6-phosphate. D-Mannose 6-phosphate <=> D-Fructose 6-phosphate (R00772, EC 5.3.1.8). Catalysed by mannose-6-phosphate isomerase: manA (C3B78_05810).
2) D-Mannose 6-phosphate <=> D-Mannose 1-phosphate (R01818, EC 5.4.2.8). Catalysed by phosphomannomutase: C3B78_03270, C3B78_06065.
3) D-Mannose 1-phosphate <=> GDP-mannose. GTP + D-Mannose 1-phosphate <=> Diphosphate + GDP-mannose (R00885, EC 2.7.7.13). Catalysed by mannose-1-phosphate guanylyltransferase: C3B78_05550.

[Cysteine biosynthesis, serine => cysteine (module M00021, complete in this genome)]
1) L-Serine <=> O-Acetyl-L-serine. L-Serine + Acetyl-CoA <=> O-Acetyl-L-serine + CoA (R00586, EC 2.3.1.30). Catalysed by serine O-acetyltransferase: cysE (C3B78_11870).
2) O-Acetyl-L-serine + Hydrogen sulfide <=> L-Cysteine. O-Acetyl-L-serine + Hydrogen sulfide <=> L-Cysteine + Acetate (R00897, EC 2.5.1.47). Catalysed by cysteine synthase: cysK (C3B78_11865).

[Phosphate acetyltransferase-acetate kinase pathway, acetyl-CoA => acetate (module M00579, complete in this genome)]
1) Acetyl-CoA <=> Acetyl phosphate. Acetyl-CoA + Orthophosphate <=> CoA + Acetyl phosphate (R00230, EC 2.3.1.8). Catalysed by phosphate acetyltransferase: C3B78_15940.
2) Acetyl phosphate <=> Acetate. ATP + Acetate <=> ADP + Acetyl phosphate (R00315, EC 2.7.2.1). Catalysed by acetate kinase: C3B78_15930.

[Glycogen degradation, glycogen => glucose-6P (module M00855, complete in this genome)]
1) Starch <=> D-Glucose 1-phosphate. Starch + Orthophosphate <=> Amylose + D-Glucose 1-phosphate (R02111, EC 2.4.1.1). Catalysed by glycogen phosphorylase: C3B78_03485; 4-alpha-glucanotransferase: malQ (C3B78_01790); glycogen debranching enzyme: glgX (C3B78_03465).
2) D-Glucose 1-phosphate <=> D-Glucose 6-phosphate (R08639, EC 5.4.2.2). Catalysed by phosphoglucomutase: C3B78_01025.

[Lipoic acid biosynthesis, plants and bacteria, octanoyl-ACP => dihydrolipoyl-E2/H (module M00881, complete in this genome)]
1) Octanoyl-[acp] <=> [Lipoyl-carrier protein E2]-N6-octanoyl-L-lysine. Reaction R12427. No gene is listed for this step.
2) [Lipoyl-carrier protein E2]-N6-octanoyl-L-lysine <=> Enzyme N6-(dihydrolipoyl)lysine. [Lipoyl-carrier protein E2]-N6-octanoyl-L-lysine + [Fe-S] cluster scaffold protein carrying a [4Fe-4S]2+ cluster + 2 S-Adenosyl-L-methionine + 2 Reduced [2Fe-2S] ferredoxin + 8 H+ <=> Enzyme N6-(dihydrolipoyl)lysine + [Fe-S] cluster scaffold protein + 2 Hydrogen sulfide + 4 Fe2+ + 2 L-Methionine + 2 5'-Deoxyadenosine + 2 Oxidized [2Fe-2S] ferredoxin (R12423, EC 2.8.1.8). Catalysed by lipoyl synthase: lipA (C3B78_04685), lipA (C3B78_07610), lipA (C3B78_08920), lipA (C3B78_17075).
3) From the substrate of step 1: Octanoyl-[acp] <=> [Glycine cleavage system H]-N6-octanoyl-L-lysine. Reaction R12428. No gene is listed for this step.
4) [Glycine cleavage system H]-N6-octanoyl-L-lysine <=> Dihydrolipoylprotein. [Glycine cleavage system H]-N6-octanoyl-L-lysine + [Fe-S] cluster scaffold protein carrying a [4Fe-4S]2+ cluster + 2 S-Adenosyl-L-methionine + 2 Reduced [2Fe-2S] ferredoxin + 8 H+ <=> Dihydrolipoylprotein + [Fe-S] cluster scaffold protein + 2 Hydrogen sulfide + 4 Fe2+ + 2 L-Methionine + 2 5'-Deoxyadenosine + 2 Oxidized [2Fe-2S] ferredoxin (R12424, EC 2.8.1.8). Catalysed by lipoyl synthase: lipA.

[Proline degradation, proline => glutamate (module M00970, complete in this genome)]
1) L-Proline <=> (S)-1-Pyrroline-5-carboxylate. L-Proline + Quinone <=> (S)-1-Pyrroline-5-carboxylate + Hydroquinone (R01253, EC 1.5.5.2). Catalysed by RHH-type transcriptional regulator, proline utilization regulon repressor / proline dehydrogenase / delta 1-pyrroline-5-carboxylate dehydrogenase: C3B78_18440.
2) (S)-1-Pyrroline-5-carboxylate <=> L-Glutamate 5-semialdehyde. L-Glutamate 5-semialdehyde <=> (S)-1-Pyrroline-5-carboxylate + H2O (R03314). Non-enzymatic.
3) L-Glutamate 5-semialdehyde <=> L-Glutamate. L-Glutamate 5-semialdehyde + NADP+ + H2O <=> L-Glutamate + NADPH + H+ (R13148, EC 1.2.1.88). Catalysed by RHH-type transcriptional regulator, proline utilization regulon repressor / proline dehydrogenase / delta 1-pyrroline-5-carboxylate dehydrogenase: C3B78_18440.

[beta-Oxidation (module M00087, partly present)]
1) Palmitoyl-CoA <=> trans-Hexadec-2-enoyl-CoA. Palmitoyl-CoA + FAD <=> trans-Hexadec-2-enoyl-CoA + FADH2 (R01279, EC 1.3.3.6). Catalysed by acyl-CoA oxidase: C3B78_10085.
2) trans-Hexadec-2-enoyl-CoA <=> (S)-3-Hydroxyhexadecanoyl-CoA. (S)-3-Hydroxyhexadecanoyl-CoA <=> trans-Hexadec-2-enoyl-CoA + H2O (R04738, EC 4.2.1.17). Catalysed by enoyl-CoA hydratase: C3B78_02450.
3) (S)-3-Hydroxyhexadecanoyl-CoA <=> 3-Oxopalmitoyl-CoA. Reaction R04737. No gene is listed for this step.
4) 3-Oxopalmitoyl-CoA <=> Tetradecanoyl-CoA + Acetyl-CoA. Tetradecanoyl-CoA + Acetyl-CoA <=> CoA + 3-Oxopalmitoyl-CoA (R03991, EC 2.3.1.16). Catalysed by acetyl-CoA acyltransferase: C3B78_07850.
5) Tetradecanoyl-CoA <=> trans-Tetradec-2-enoyl-CoA. Tetradecanoyl-CoA + FAD <=> trans-Tetradec-2-enoyl-CoA + FADH2 (R03990, EC 1.3.3.6). Catalysed by acyl-CoA oxidase: C3B78_10085.
6) trans-Tetradec-2-enoyl-CoA <=> (S)-3-Hydroxytetradecanoyl-CoA. (S)-3-Hydroxytetradecanoyl-CoA <=> trans-Tetradec-2-enoyl-CoA + H2O (R04740, EC 4.2.1.17). Catalysed by enoyl-CoA hydratase: C3B78_02450.
7) (S)-3-Hydroxytetradecanoyl-CoA <=> 3-Oxotetradecanoyl-CoA. Reaction R04739. No gene is listed for this step.
8) 3-Oxotetradecanoyl-CoA <=> Lauroyl-CoA + Acetyl-CoA. Lauroyl-CoA + Acetyl-CoA <=> CoA + 3-Oxotetradecanoyl-CoA (R03858, EC 2.3.1.16). Catalysed by acetyl-CoA acyltransferase: C3B78_07850.
9) Lauroyl-CoA <=> 2-trans-Dodecenoyl-CoA. Lauroyl-CoA + FAD <=> 2-trans-Dodecenoyl-CoA + FADH2 (R03857, EC 1.3.3.6). Catalysed by acyl-CoA oxidase: C3B78_10085.
10) 2-trans-Dodecenoyl-CoA <=> (S)-3-Hydroxydodecanoyl-CoA. (S)-3-Hydroxydodecanoyl-CoA <=> 2-trans-Dodecenoyl-CoA + H2O (R04170, EC 4.2.1.17). Catalysed by enoyl-CoA hydratase: C3B78_02450.
11) (S)-3-Hydroxydodecanoyl-CoA <=> 3-Oxododecanoyl-CoA. Reaction R04741. No gene is listed for this step.
